ec042 (PaulineGHG/aucomana): toxoflavin biosynthesis
Organism: an organism or community that the file does not name
3 reactions and 3 genes.

1. GTP cyclohydrolase II (GTP-CYCLOHYDRO-II-RXN)
   3 H2O + GTP => 2 H+ + diphosphate + 2,5-diamino-6-(5-phospho-D-ribosylamino)pyrimidin-4(3H)-one + formate  (cytosol)
   Genes: (EC042_3339) or (EC042_1402)

2. 2,5-Diamino-6-hydroxy-4-(5-phosphoribosylamino)-pyrimidine (RIBOFLAVINSYNDEAM-RXN)
   H+ + H2O + 2,5-diamino-6-(5-phospho-D-ribosylamino)pyrimidin-4(3H)-one => 5-amino-6-(5-phospho-D-ribosylamino)uracil + ammonium  (cytosol)
   Genes: EC042_0449

3. 5-amino-6-(5-phosphoribitylamino)uracil:NADP+ 1'-oxidoreductase (RIBOFLAVINSYNREDUC-RXN)
   5-amino-6-(5-phospho-D-ribosylamino)uracil + NADPH + H+ => 5-amino-6-(5-phospho-D-ribitylamino)uracil + NADP+  (cytosol)
   Genes: EC042_0449

Genes: EC042_3339, EC042_1402, EC042_0449